Biosynthesis of secondary metabolites - Lysobacter sp. CW239 (part 1 of 2)
KEGG pathway lyw01110
Organism: Lysobacter sp. CW239 (Prokaryotes > Bacteria > other Gammaproteobacteria > Lysobacter)
Derived from the reference map by orthology, which does not show that the pathway is active here.
Only part of this genome's gene assignments is listed here.
Class: Pathway map

[Histidine biosynthesis, PRPP => histidine (module M00026, complete in this genome)]
Step 1: 5-Phospho-alpha-D-ribose 1-diphosphate <=> 1-(5-Phospho-D-ribosyl)-ATP. Reaction R01071.
Step 2: 1-(5-Phospho-D-ribosyl)-ATP <=> Phosphoribosyl-AMP. Reaction R04035.
Step 3: Phosphoribosyl-AMP <=> 5-(5-Phospho-D-ribosylaminoformimino)-1-(5-phosphoribosyl)-imidazole-4-carboxamide. Reaction R04037.
Step 4: 5-(5-Phospho-D-ribosylaminoformimino)-1-(5-phosphoribosyl)-imidazole-4-carboxamide <=> N-(5'-Phospho-D-1'-ribulosylformimino)-5-amino-1-(5''-phospho-D-ribosyl)-4-imidazolecarboxamide (R04640, EC 5.3.1.16). Catalysed by phosphoribosylformimino-5-aminoimidazole carboxamide ribotide isomerase: H2514_08685.
Step 5: N-(5'-Phospho-D-1'-ribulosylformimino)-5-amino-1-(5''-phospho-D-ribosyl)-4-imidazolecarboxamide <=> D-erythro-1-(Imidazol-4-yl)glycerol 3-phosphate. N-(5'-Phospho-D-1'-ribulosylformimino)-5-amino-1-(5''-phospho-D-ribosyl)-4-imidazolecarboxamide + L-Glutamine <=> D-erythro-1-(Imidazol-4-yl)glycerol 3-phosphate + 1-(5'-Phosphoribosyl)-5-amino-4-imidazolecarboxamide + L-Glutamate (R04558, EC 4.3.2.10). Catalysed by imidazole glycerol-phosphate synthase subunit HisF: hisF (H2514_08680); imidazole glycerol-phosphate synthase subunit HisH: hisH (H2514_08690).
Step 6: D-erythro-1-(Imidazol-4-yl)glycerol 3-phosphate <=> 3-(Imidazol-4-yl)-2-oxopropyl phosphate. D-erythro-1-(Imidazol-4-yl)glycerol 3-phosphate <=> 3-(Imidazol-4-yl)-2-oxopropyl phosphate + H2O (R03457, EC 4.2.1.19). Catalysed by imidazoleglycerol-phosphate dehydratase / histidinol-phosphatase: hisB (H2514_08695).
Step 7: 3-(Imidazol-4-yl)-2-oxopropyl phosphate <=> L-Histidinol phosphate. L-Histidinol phosphate + 2-Oxoglutarate <=> 3-(Imidazol-4-yl)-2-oxopropyl phosphate + L-Glutamate (R03243, EC 2.6.1.9). Catalysed by histidinol-phosphate aminotransferase: H2514_08700.
Step 8: L-Histidinol phosphate <=> L-Histidinol. L-Histidinol phosphate + H2O <=> L-Histidinol + Orthophosphate (R03013, EC 3.1.3.15). Catalysed by imidazoleglycerol-phosphate dehydratase / histidinol-phosphatase: hisB.
Step 9: L-Histidinol <=> L-Histidinal. L-Histidinol + NAD+ <=> L-Histidinal + NADH + H+ (R03012, EC 1.1.1.23). Catalysed by histidinol dehydrogenase: hisD (H2514_08705).
Step 10: L-Histidinal <=> L-Histidine. L-Histidinal + H2O + NAD+ <=> L-Histidine + NADH + H+ (R01163, EC 1.1.1.23). Catalysed by histidinol dehydrogenase: hisD.

[Heme biosynthesis, plants and bacteria, glutamate => heme (module M00121, complete in this genome)]
Step 1: L-Glutamate <=> L-Glutamyl-tRNA(Glu). tRNA(Glu) + L-Glutamate + ATP <=> L-Glutamyl-tRNA(Glu) + Diphosphate + AMP (R05578, EC 6.1.1.17). Catalysed by glutamyl-tRNA synthetase: gltX (H2514_03065).
Step 2: L-Glutamyl-tRNA(Glu) <=> (S)-4-Amino-5-oxopentanoate. Reaction R04109.
Step 3: (S)-4-Amino-5-oxopentanoate <=> 5-Aminolevulinate. 5-Aminolevulinate <=> (S)-4-Amino-5-oxopentanoate (R02272, EC 5.4.3.8). Catalysed by glutamate-1-semialdehyde 2,1-aminomutase: hemL (H2514_10970).
Step 4: 5-Aminolevulinate <=> Porphobilinogen. 2 5-Aminolevulinate <=> Porphobilinogen + 2 H2O (R00036, EC 4.2.1.24). Catalysed by porphobilinogen synthase: hemB (H2514_12800).
Step 5: Porphobilinogen <=> Hydroxymethylbilane. 4 Porphobilinogen + H2O <=> Hydroxymethylbilane + 4 Ammonia (R00084, EC 2.5.1.61). Catalysed by hydroxymethylbilane synthase: hemC (H2514_00785).
Step 6: Hydroxymethylbilane <=> Uroporphyrinogen III. Reaction R03165.
Step 7: Uroporphyrinogen III <=> Coproporphyrinogen III. Reaction R03197.
Step 8: Coproporphyrinogen III <=> Protoporphyrinogen IX. Coproporphyrinogen III + Oxygen <=> Protoporphyrinogen IX + 2 CO2 + 2 H2O (R03220, EC 1.3.3.3). Catalysed by coproporphyrinogen III oxidase: hemF (H2514_12660). Alternatively: Coproporphyrinogen III + 2 S-Adenosyl-L-methionine <=> Protoporphyrinogen IX + 2 CO2 + 2 L-Methionine + 2 5'-Deoxyadenosine (R06895, EC 1.3.98.3). Catalysed by oxygen-independent coproporphyrinogen III oxidase: hemN (H2514_11450).
Step 9: Protoporphyrinogen IX => Protoporphyrin. Reaction R03222 or R09489 or R12605.
Step 10: Protoporphyrin <=> Heme. Protoporphyrin + Fe2+ <=> Heme + 2 H+ (R00310, EC 4.98.1.1). Catalysed by protoporphyrin/coproporphyrin ferrochelatase: hemH (H2514_00320).

[Glyoxylate cycle (module M00012, complete in this genome)]
Step 1: Acetyl-CoA + Oxaloacetate <=> Citrate. Citrate + CoA <=> Acetyl-CoA + H2O + Oxaloacetate (R00351, EC 2.3.3.5). Catalysed by 2-methylcitrate synthase: prpC (H2514_02955).
Step 2: Citrate <=> cis-Aconitate. Citrate <=> cis-Aconitate + H2O (R01325, EC 4.2.1.3). Catalysed by aconitate hydratase A / 2-methylisocitrate dehydratase: acnA (H2514_07265).
Step 3: cis-Aconitate <=> Isocitrate. Isocitrate <=> cis-Aconitate + H2O (R01900, EC 4.2.1.3). Catalysed by aconitate hydratase A / 2-methylisocitrate dehydratase: acnA.
Step 4: Isocitrate <=> Glyoxylate. Isocitrate <=> Succinate + Glyoxylate (R00479, EC 4.1.3.1). Catalysed by isocitrate/methylisocitrate lyase: aceA (H2514_12520).
Step 5: Acetyl-CoA + Glyoxylate <=> (S)-Malate. (S)-Malate + CoA <=> Acetyl-CoA + H2O + Glyoxylate (R00472, EC 2.3.3.9). Catalysed by malate synthase: H2514_12525.
Step 6: (S)-Malate <=> Oxaloacetate. (S)-Malate + NAD+ <=> Oxaloacetate + NADH + H+ (R00342, EC 1.1.1.37). Catalysed by malate dehydrogenase: H2514_02945.

[Shikimate pathway, phosphoenolpyruvate + erythrose-4P => chorismate (module M00022, complete in this genome)]
Step 1: Phosphoenolpyruvate + D-Erythrose 4-phosphate <=> 2-Dehydro-3-deoxy-D-arabino-heptonate 7-phosphate. Reaction R01826.
Step 2: 2-Dehydro-3-deoxy-D-arabino-heptonate 7-phosphate <=> 3-Dehydroquinate. Reaction R03083.
Step 3: 3-Dehydroquinate <=> 3-Dehydroshikimate. 3-Dehydroquinate <=> 3-Dehydroshikimate + H2O (R03084, EC 4.2.1.10). Catalysed by 3-dehydroquinate dehydratase II: aroQ (H2514_11210).
Step 4: 3-Dehydroshikimate <=> Shikimate. Shikimate + NADP+ <=> 3-Dehydroshikimate + NADPH + H+ (R02413, EC 1.1.1.25). Catalysed by shikimate dehydrogenase: aroE (H2514_12810).
Step 5: Shikimate <=> Shikimate 3-phosphate. Reaction R02412.
Step 6: Shikimate 3-phosphate <=> 5-O-(1-Carboxyvinyl)-3-phosphoshikimate. Phosphoenolpyruvate + Shikimate 3-phosphate <=> Orthophosphate + 5-O-(1-Carboxyvinyl)-3-phosphoshikimate (R03460, EC 2.5.1.19). Catalysed by 3-phosphoshikimate 1-carboxyvinyltransferase: aroA (H2514_07785).
Step 7: 5-O-(1-Carboxyvinyl)-3-phosphoshikimate <=> Chorismate. 5-O-(1-Carboxyvinyl)-3-phosphoshikimate <=> Chorismate + Orthophosphate (R01714, EC 4.2.3.5). Catalysed by chorismate synthase: aroC (H2514_08480).

[dTDP-L-Rha biosynthesis, Glc-1P => dTDP-L-Rha (module M00793, complete in this genome)]
Step 1: D-Glucose 1-phosphate <=> dTDP-glucose. dTTP + D-Glucose 1-phosphate <=> Diphosphate + dTDP-glucose (R02328, EC 2.7.7.24). Catalysed by glucose-1-phosphate thymidylyltransferase: rfbA (H2514_09505).
Step 2: dTDP-glucose <=> dTDP-4-oxo-6-deoxy-D-glucose. dTDP-glucose <=> dTDP-4-oxo-6-deoxy-D-glucose + H2O (R06513, EC 4.2.1.46). Catalysed by dTDP-glucose 4,6-dehydratase: rfbB (H2514_09510).
Step 3: dTDP-4-oxo-6-deoxy-D-glucose <=> dTDP-4-dehydro-beta-L-rhamnose (R06514, EC 5.1.3.13). Catalysed by dTDP-4-dehydrorhamnose 3,5-epimerase: rfbC (H2514_09500).
Step 4: dTDP-4-dehydro-beta-L-rhamnose <=> dTDP-L-rhamnose. dTDP-L-rhamnose + NADP+ <=> dTDP-4-dehydro-beta-L-rhamnose + NADPH + H+ (R02777, EC 1.1.1.133). Catalysed by dTDP-4-dehydrorhamnose reductase: rfbD (H2514_09495).

[C5 isoprenoid biosynthesis, non-mevalonate pathway (module M00096, partly present)]
Step 1: D-Glyceraldehyde 3-phosphate + Pyruvate <=> 1-Deoxy-D-xylulose 5-phosphate. Pyruvate + D-Glyceraldehyde 3-phosphate <=> 1-Deoxy-D-xylulose 5-phosphate + CO2 (R05636, EC 2.2.1.7). Catalysed by 1-deoxy-D-xylulose-5-phosphate synthase: dxs (H2514_09210).
Step 2: 1-Deoxy-D-xylulose 5-phosphate <=> 2-C-Methyl-D-erythritol 4-phosphate. Reaction R05688.
Step 3: 2-C-Methyl-D-erythritol 4-phosphate <=> 4-(Cytidine 5'-diphospho)-2-C-methyl-D-erythritol. 2-C-Methyl-D-erythritol 4-phosphate + CTP <=> 4-(Cytidine 5'-diphospho)-2-C-methyl-D-erythritol + Diphosphate (R05633, EC 2.7.7.60). Catalysed by 2-C-methyl-D-erythritol 4-phosphate cytidylyltransferase: H2514_03420.
Step 4: 4-(Cytidine 5'-diphospho)-2-C-methyl-D-erythritol <=> 2-Phospho-4-(cytidine 5'-diphospho)-2-C-methyl-D-erythritol. 4-(Cytidine 5'-diphospho)-2-C-methyl-D-erythritol + ATP <=> 2-Phospho-4-(cytidine 5'-diphospho)-2-C-methyl-D-erythritol + ADP (R05634, EC 2.7.1.148). Catalysed by 4-diphosphocytidyl-2-C-methyl-D-erythritol kinase: ispE (H2514_02670).
Step 5: 2-Phospho-4-(cytidine 5'-diphospho)-2-C-methyl-D-erythritol <=> 2-C-Methyl-D-erythritol 2,4-cyclodiphosphate. 2-Phospho-4-(cytidine 5'-diphospho)-2-C-methyl-D-erythritol <=> 2-C-Methyl-D-erythritol 2,4-cyclodiphosphate + CMP (R05637, EC 4.6.1.12). Catalysed by 2-C-methyl-D-erythritol 2,4-cyclodiphosphate synthase: ispF (H2514_03425).
Step 6: 2-C-Methyl-D-erythritol 2,4-cyclodiphosphate <=> 1-Hydroxy-2-methyl-2-butenyl 4-diphosphate. 2-C-Methyl-D-erythritol 2,4-cyclodiphosphate + 2 Reduced ferredoxin <=> 1-Hydroxy-2-methyl-2-butenyl 4-diphosphate + H2O + 2 Oxidized ferredoxin (R08689, EC 1.17.7.1). Catalysed by (E)-4-hydroxy-3-methylbut-2-enyl-diphosphate synthase: ispG (H2514_08930). Alternatively: 1-Hydroxy-2-methyl-2-butenyl 4-diphosphate + H2O + Oxidized flavodoxin <=> 2-C-Methyl-D-erythritol 2,4-cyclodiphosphate + Reduced flavodoxin (R10859, EC 1.17.7.3). Catalysed by (E)-4-hydroxy-3-methylbut-2-enyl-diphosphate synthase: ispG.
Step 7: 1-Hydroxy-2-methyl-2-butenyl 4-diphosphate <=> Isopentenyl diphosphate. 1-Hydroxy-2-methyl-2-butenyl 4-diphosphate + 2 Reduced ferredoxin + 2 H+ <=> Isopentenyl diphosphate + 2 Oxidized ferredoxin + H2O (R05884, EC 1.17.7.4). Catalysed by 4-hydroxy-3-methylbut-2-en-1-yl diphosphate reductase: ispH (H2514_04840).
Step 8: Isopentenyl diphosphate <=> Dimethylallyl diphosphate. Reaction R01123.

[Ubiquinone biosynthesis, prokaryotes, chorismate (+ polyprenyl-PP) => ubiquinol (module M00117, partly present)]
Step 1: Chorismate <=> 4-Hydroxybenzoate. Reaction R01302.
Step 2: 4-Hydroxybenzoate + all-trans-Polyprenyl diphosphate <=> 4-Hydroxy-3-polyprenylbenzoate. all-trans-Polyprenyl diphosphate + 4-Hydroxybenzoate <=> 4-Hydroxy-3-polyprenylbenzoate + Diphosphate (R05000, EC 2.5.1.39). Catalysed by 4-hydroxybenzoate polyprenyltransferase: ubiA (H2514_00185).
Step 3: 4-Hydroxy-3-polyprenylbenzoate <=> 2-Polyprenylphenol. Reaction R04985.
Step 4: 2-Polyprenylphenol <=> 2-Polyprenyl-6-hydroxyphenol. Reaction R08768.
Step 5: 2-Polyprenyl-6-hydroxyphenol <=> 2-Polyprenyl-6-methoxyphenol. 2-Polyprenyl-6-hydroxyphenol + S-Adenosyl-L-methionine <=> 2-Polyprenyl-6-methoxyphenol + S-Adenosyl-L-homocysteine (R08769, EC 2.1.1.222). Catalysed by 2-polyprenyl-6-hydroxyphenyl methylase / 3-demethylubiquinone-9 3-methyltransferase: ubiG (H2514_08830).
Step 6: 2-Polyprenyl-6-methoxyphenol <=> 2-Methoxy-6-all-trans-polyprenyl-1,4-benzoquinol. 2-Polyprenyl-6-methoxyphenol + Oxygen <=> 2-Methoxy-6-all-trans-polyprenyl-1,4-benzoquinol + H2O (R12658, EC 1.14.13.-). Catalysed by 2-octaprenyl-6-methoxyphenol hydroxylase: ubiH (H2514_02485).
Step 7: 2-Methoxy-6-all-trans-polyprenyl-1,4-benzoquinol <=> 5-Methoxy-2-methyl-3-(all-trans-polyprenyl)benzene-1,4-diol. S-Adenosyl-L-methionine + 2-Methoxy-6-all-trans-polyprenyl-1,4-benzoquinol <=> S-Adenosyl-L-homocysteine + 5-Methoxy-2-methyl-3-(all-trans-polyprenyl)benzene-1,4-diol (R09737, EC 2.1.1.201). Catalysed by demethylmenaquinone methyltransferase / 2-methoxy-6-polyprenyl-1,4-benzoquinol methylase: ubiE (H2514_00940).
Step 8: 5-Methoxy-2-methyl-3-(all-trans-polyprenyl)benzene-1,4-diol <=> 3-Demethylubiquinol. Reaction R12067.
Step 9: 3-Demethylubiquinol <=> Ubiquinol. S-Adenosyl-L-methionine + 3-Demethylubiquinol <=> S-Adenosyl-L-homocysteine + Ubiquinol (R12657, EC 2.1.1.64). Catalysed by 2-polyprenyl-6-hydroxyphenyl methylase / 3-demethylubiquinone-9 3-methyltransferase: ubiG.

[Pantothenate biosynthesis, valine/L-aspartate => pantothenate (module M00119, partly present)]
Step 1: L-Valine <=> 3-Methyl-2-oxobutanoic acid. Reaction R01214.
Step 2: 3-Methyl-2-oxobutanoic acid <=> 2-Dehydropantoate. 5,10-Methylenetetrahydrofolate + 3-Methyl-2-oxobutanoic acid + H2O <=> Tetrahydrofolate + 2-Dehydropantoate (R01226, EC 2.1.2.11). Catalysed by 3-methyl-2-oxobutanoate hydroxymethyltransferase: panB (H2514_05360).
Step 3: 2-Dehydropantoate <=> (R)-Pantoate. Reaction R02472.
Step 4: New starting compound: L-Aspartate <=> beta-Alanine. L-Aspartate <=> beta-Alanine + CO2 (R00489, EC 4.1.1.11). Catalysed by aspartate 1-decarboxylase: H2514_05370.
Step 5: (R)-Pantoate + beta-Alanine <=> Pantothenate. ATP + (R)-Pantoate + beta-Alanine <=> AMP + Diphosphate + Pantothenate (R02473, EC 6.3.2.1). Catalysed by pantoate--beta-alanine ligase: H2514_05365.

[Ornithine-ammonia cycle (module M00978, partly present)]
Step 1: Ammonia <=> L-Glutamine. ATP + L-Glutamate + Ammonia <=> ADP + Orthophosphate + L-Glutamine (R00253, EC 6.3.1.2). Catalysed by glutamine synthetase: glnA (H2514_12975).
Step 2: L-Glutamine <=> Carbamoyl phosphate. 2 ATP + L-Glutamine + HCO3- + H2O <=> 2 ADP + Orthophosphate + L-Glutamate + Carbamoyl phosphate (R00575, EC 6.3.5.5). Catalysed by carbamoyl-phosphate synthase large subunit: carB (H2514_07350); carbamoyl-phosphate synthase small subunit: carA (H2514_07355).
Step 3: Carbamoyl phosphate <=> L-Citrulline. Reaction R01398.
Step 4: L-Citrulline <=> N-(L-Arginino)succinate. Reaction R01954.
Step 5: N-(L-Arginino)succinate <=> L-Arginine. N-(L-Arginino)succinate <=> Fumarate + L-Arginine (R01086, EC 4.3.2.1). Catalysed by argininosuccinate lyase: argH (H2514_08750).
Step 6: L-Arginine <=> CO2 + Ammonia. Reaction R13308.

[Further reactions]
* 2-Phosphoglycolate <=> Glycolate. 2-Phosphoglycolate + H2O <=> Glycolate + Orthophosphate (R01334, EC 3.1.3.18). Catalysed by phosphoglycolate phosphatase: H2514_10605.
* Glycolate + Oxygen <=> Glyoxylate + Hydrogen peroxide (R00475, EC 1.1.3.15). Catalysed by glycolate dehydrogenase iron-sulfur subunit: H2514_01440.
* Hydrogen peroxide <=> Oxygen. 2 Hydrogen peroxide <=> Oxygen + 2 H2O (R00009, EC 1.11.1.6). Catalysed by catalase: H2514_07840.
* Glycine <=> Ammonia. Glycine + Tetrahydrofolate + NAD+ <=> 5,10-Methylenetetrahydrofolate + Ammonia + CO2 + NADH + H+ (R01221, EC 1.4.1.27). Catalysed by glycine cleavage system P protein (glycine dehydrogenase): gcvP (H2514_03605); dihydrolipoyl dehydrogenase: lpdA (H2514_07665), lpdA (H2514_11815); glycine cleavage system T protein (aminomethyltransferase): gcvT (H2514_10085); glycine cleavage system H protein: gcvH (H2514_10080).
* GTP <=> 2,5-Diamino-6-(5-phospho-D-ribosylamino)pyrimidin-4(3H)-one. GTP + 4 H2O <=> Formate + 2,5-Diamino-6-(5-phospho-D-ribosylamino)pyrimidin-4(3H)-one + 2 Orthophosphate (R00425, EC 3.5.4.25). Catalysed by GTP cyclohydrolase II: ribA (H2514_00250); 3,4-dihydroxy 2-butanone 4-phosphate synthase / GTP cyclohydrolase II: ribB (H2514_01800).
* 2,5-Diamino-6-(5-phospho-D-ribosylamino)pyrimidin-4(3H)-one <=> 5-Amino-6-(5'-phosphoribosylamino)uracil. 2,5-Diamino-6-(5-phospho-D-ribosylamino)pyrimidin-4(3H)-one + H2O <=> 5-Amino-6-(5'-phosphoribosylamino)uracil + Ammonia (R03459, EC 3.5.4.26). Catalysed by diaminohydroxyphosphoribosylaminopyrimidine deaminase / 5-amino-6-(5-phosphoribosylamino)uracil reductase: ribD (H2514_01790).
* 5-Amino-6-(5'-phosphoribosylamino)uracil <=> 5-Amino-6-(5'-phospho-D-ribitylamino)uracil. 5-Amino-6-(5'-phospho-D-ribitylamino)uracil + NADP+ <=> 5-Amino-6-(5'-phosphoribosylamino)uracil + NADPH + H+ (R03458, EC 1.1.1.193). Catalysed by diaminohydroxyphosphoribosylaminopyrimidine deaminase / 5-amino-6-(5-phosphoribosylamino)uracil reductase: ribD.
* D-Ribulose 5-phosphate <=> L-3,4-Dihydroxybutan-2-one 4-phosphate. D-Ribulose 5-phosphate <=> L-3,4-Dihydroxybutan-2-one 4-phosphate + Formate (R07281, EC 4.1.99.12). Catalysed by 3,4-dihydroxy 2-butanone 4-phosphate synthase / GTP cyclohydrolase II: ribB.
* Demethylmenaquinol <=> Menaquinol. Demethylmenaquinol + S-Adenosyl-L-methionine <=> Menaquinol + S-Adenosyl-L-homocysteine (R09736, EC 2.1.1.163). Catalysed by demethylmenaquinone methyltransferase / 2-methoxy-6-polyprenyl-1,4-benzoquinol methylase: ubiE.
* LL-2,6-Diaminoheptanedioate <=> meso-2,6-Diaminoheptanedioate (R02735, EC 5.1.1.7). Catalysed by diaminopimelate epimerase: dapF (H2514_00880).
* meso-2,6-Diaminoheptanedioate <=> L-Lysine. meso-2,6-Diaminoheptanedioate <=> L-Lysine + CO2 (R00451, EC 4.1.1.20). Catalysed by diaminopimelate decarboxylase: lysA (H2514_07280).
* 1-(2-Carboxyphenylamino)-1-deoxy-D-ribulose 5-phosphate <=> Indoleglycerol phosphate. 1-(2-Carboxyphenylamino)-1-deoxy-D-ribulose 5-phosphate <=> Indoleglycerol phosphate + CO2 + H2O (R03508, EC 4.1.1.48). Catalysed by indole-3-glycerol phosphate synthase: trpC (H2514_01415).
* Phenylpyruvate <=> L-Phenylalanine. L-Phenylalanine + 2-Oxoglutarate <=> Phenylpyruvate + L-Glutamate (R00694, EC 2.6.1.1, 2.6.1.57, 2.6.1.9). Catalysed by aspartate aminotransferase: H2514_02940; histidinol-phosphate aminotransferase: H2514_08700; aromatic-amino-acid transaminase: H2514_07835.
* Prephenate <=> L-Arogenate. Oxaloacetate + L-Arogenate <=> L-Aspartate + Prephenate (R01731, EC 2.6.1.57). Catalysed by aromatic-amino-acid transaminase: H2514_07835.
* L-Histidine => Hercynine. L-Histidine + 3 S-Adenosyl-L-methionine + H+ <=> Hercynine + 3 S-Adenosyl-L-homocysteine (R01169, EC 2.1.1.44). Catalysed by L-histidine Nalpha-methyltransferase: egtD (H2514_13190).
* trans,trans-Farnesyl diphosphate <=> di-trans,poly-cis-Undecaprenyl diphosphate. trans,trans-Farnesyl diphosphate + 8 Isopentenyl diphosphate <=> di-trans,poly-cis-Undecaprenyl diphosphate + 8 Diphosphate (R06447, EC 2.5.1.31). Catalysed by undecaprenyl diphosphate synthase: uppS (H2514_04470).
* Acyl-carrier protein + Malonyl-CoA <=> Malonyl-[acyl-carrier protein]. Malonyl-CoA + Acyl-carrier protein <=> CoA + Malonyl-[acyl-carrier protein] (R01626, EC 2.3.1.39). Catalysed by [acyl-carrier-protein] S-malonyltransferase: fabD (H2514_04090).
* Acetyl-CoA <=> Malonyl-CoA. ATP + Acetyl-CoA + HCO3- <=> ADP + Orthophosphate + Malonyl-CoA (R00742, EC 6.4.1.2). Catalysed by acetyl-CoA carboxylase, biotin carboxylase subunit: accC (H2514_11220).
* Acetate <=> Acetyl-CoA. ATP + Acetate + CoA <=> AMP + Diphosphate + Acetyl-CoA (R00235, EC 6.2.1.1). Catalysed by acetyl-CoA synthetase: acs (H2514_00435).
* Malonyl-CoA <=> Dodecanoyl-[acyl-carrier protein]. Malonyl-CoA + Acetyl-CoA <=> Dodecanoyl-[acyl-carrier protein] (R11671). Catalysed by [acyl-carrier-protein] S-malonyltransferase: fabD.
* L-Aspartate <=> Oxaloacetate. L-Aspartate + 2-Oxoglutarate <=> Oxaloacetate + L-Glutamate (R00355, EC 2.6.1.1). Catalysed by aspartate aminotransferase: H2514_02940.
